One subsystem of PlantCoreMetabolism v2.0.0 (cropsinsilico/tissue-specific-FBA-models), a genome-scale metabolic model of an organism or community that the file does not name: 4 reactions.

reaction | equation | compartment | EC | gene rule | PMID
ASPAMINOTRANS-RXN:Aspartate aminotransferase | 2-KETOGLUTARATE + L-ASPARTATE <-> L-Glutamate + OXALACETIC_ACID | mitochondrion | 2.6.1.1 | - | -
ASPAMINOTRANS-RXN:Aspartate aminotransferase | 2-KETOGLUTARATE + L-ASPARTATE <-> OXALACETIC_ACID + L-Glutamate | plastid | 2.6.1.1 | - | -
ASPAMINOTRANS-RXN:Aspartate aminotransferase | 2-KETOGLUTARATE + L-ASPARTATE <-> L-Glutamate + OXALACETIC_ACID | peroxisome | 2.6.1.1 | - | -
ASPAMINOTRANS-RXN:Aspartate aminotransferase | L-ASPARTATE + 2-KETOGLUTARATE <-> L-Glutamate + OXALACETIC_ACID | cytoplasm | 2.6.1.1 | - | -

Subsystem: aspartatedegradationII, glutamatedegradationII, TCAcyclevariationIV